A KEGG organism pathway
Organism: Helicobacter pylori Puno135 (Prokaryotes > Bacteria > Campylobacterota > Helicobacter)
Derived from the reference map by orthology, which does not show that the pathway is active here.

Reactions
- L-Aspartate => 4-Phospho-L-aspartate. ATP + L-Aspartate <=> ADP + 4-Phospho-L-aspartate (R00480, EC 2.7.2.4). Catalysed by aspartate kinase: HPPN135_06300.
- Pyruvate + L-Aspartate 4-semialdehyde => (2S,4S)-4-Hydroxy-2,3,4,5-tetrahydrodipicolinate. L-Aspartate 4-semialdehyde + Pyruvate <=> (2S,4S)-4-Hydroxy-2,3,4,5-tetrahydrodipicolinate + H2O (R10147, EC 4.3.3.7). Catalysed by 4-hydroxy-tetrahydrodipicolinate synthase: HPPN135_02220.
- (2S,4S)-4-Hydroxy-2,3,4,5-tetrahydrodipicolinate => 2,3,4,5-Tetrahydrodipicolinate. 2,3,4,5-Tetrahydrodipicolinate + NAD+ + H2O <=> (2S,4S)-4-Hydroxy-2,3,4,5-tetrahydrodipicolinate + NADH + H+ (R04198, EC 1.17.1.8). Catalysed by 4-hydroxy-tetrahydrodipicolinate reductase: HPPN135_02495.
- (2S,4S)-4-Hydroxy-2,3,4,5-tetrahydrodipicolinate => 2,3,4,5-Tetrahydrodipicolinate. 2,3,4,5-Tetrahydrodipicolinate + NADP+ + H2O <=> (2S,4S)-4-Hydroxy-2,3,4,5-tetrahydrodipicolinate + NADPH + H+ (R04199, EC 1.17.1.8). Catalysed by 4-hydroxy-tetrahydrodipicolinate reductase: HPPN135_02495.

Other genes on the map
- HPPN135_06100: aspartate-semialdehyde dehydrogenase [K00133; EC 1.2.1.11]

The pathway described above: Monobactam biosynthesis - Helicobacter pylori Puno135
KEGG pathway heu00261
Class: Metabolism > Biosynthesis of other secondary metabolites
